Serratia_liquefaciens_S38_bc38 (TheMEMOLab/SalmonMicrobialGenomeAtlas_SMGA): Oxidative phosphorylation
Organism: Serratia liquefaciens
3 reactions and 3 genes.

1. Cytochrome c peroxidase (CCP), EC 1.11.1.5
   2 Ferrocytochrome C + Hydrogen peroxide + 2 H+ → 2 Ferricytochrome c + 2 H2O  (cytosol)
   Genes: Serratia_liquefaciens_S38_bc38__testmultiplegenomes.RAST.CDS.925

2. Inorganic Diphosphatase (PPA), EC 3.6.1.1
   H2O + Diphosphate → H+ + 2 phosphate  (cytosol)
   Genes: Serratia_liquefaciens_S38_bc38__testmultiplegenomes.RAST.CDS.2642

3. Inorganic Triphosphatase (PPA2), EC 3.6.1.25
   H2O + triphosphate(5-) → H+ + phosphate + Diphosphate  (cytosol)
   Genes: Serratia_liquefaciens_S38_bc38__testmultiplegenomes.RAST.CDS.3702

Genes: Serratia_liquefaciens_S38_bc38__testmultiplegenomes.RAST.CDS.925, Serratia_liquefaciens_S38_bc38__testmultiplegenomes.RAST.CDS.2642, Serratia_liquefaciens_S38_bc38__testmultiplegenomes.RAST.CDS.3702